Pyrimidine metabolism in Lactobacillus kefiranofaciens
Subsystem of Lactobacillus kefiranofaciens strain KR (Tjmoutinho/Lactobacillus), a genome-scale metabolic model of Lactobacillus kefiranofaciens. It holds 44 reactions and 39 genes.
The model file names no subsystems; reactions are grouped by the subsystem or pathway that their identifiers have in BiGG, VMH, KEGG or MetaCyc, so a group may be only a fragment of its pathway.

1. ATP:CMP phosphotransferase, EC 2.7.4.14, 2.7.4.25
   ATP + CMP + H+ <=> ADP + CDP  (cytosol)
   Genes: 267818_._6_._peg_._1440

2. 2'-Deoxycytidine diphosphate:oxidized-thioredoxin 2'-oxidoreductase, EC 1.17.4.1
   CDP + trdrd => H2O + dCDP + trdox  (cytosol)
   Genes: 267818_._6_._peg_._1629 and 267818_._6_._peg_._1630

3. ATP:dCMP phosphotransferase, EC 2.7.4.14, 2.7.4.25
   ATP + H+ + dCMP <=> ADP + dCDP  (cytosol)
   Genes: 267818_._6_._peg_._1440

4. NADPH:oxidized-thioredoxin oxidoreductase, EC 1.6.4.5, 1.8.1.9
   NADPH + H+ + trdox <=> NADP + trdrd  (cytosol)
   Genes: 267818_._6_._peg_._126 or 267818_._6_._peg_._127 or 267818_._6_._peg_._1751 or 267818_._6_._peg_._571

5. 2'-Deoxyuridine 5'-triphosphate:oxydized-thioredoxin 2'-oxidoreductase, EC 1.17.4.2
   CTP + trdrd => H2O + dCTP + trdox  (cytosol)
   Genes: 267818_._6_._peg_._988

6. dCTP aminohydrolase (dUMP-forming), EC 3.5.4.30
   2 H2O + dCTP <=> PPi + NH3 + H+ + dUMP  (cytosol)
   Genes: 267818_._6_._peg_._2153

7. ATP:deoxyuridine 5'-phosphotransferase, EC 2.7.1.21
   ATP + Deoxyuridine <=> ADP + H+ + dUMP  (cytosol)
   Genes: 267818_._6_._peg_._1837

8. ATP:dUMP phosphotransferase, EC 2.7.4.4, 2.7.4.9
   ATP + H+ + dUMP <=> ADP + dUDP  (cytosol)
   Genes: 267818_._6_._peg_._2116

9. 2'-Deoxyuridine 5'-monophosphate phosphohydrolase, EC 3.1.3.5
   H2O + dUMP => Phosphate + Deoxyuridine  (cytosol)
   Genes: 267818_._6_._peg_._2246

10. deoxyuridine:orthophosphate 2-deoxy-D-ribosyltransferase, EC 2.4.2.1, 2.4.2.23, 2.4.2.3
   Phosphate + Deoxyuridine <=> Uracil + deoxyribose-1-phosphate  (cytosol)
   Genes: 267818_._6_._peg_._256 or 267818_._6_._peg_._258

11. uracil hydro-lyase (adding D-ribose 5-phosphate;pseudouridine-5'-phosphate-forming), EC 3.2.-.-, 4.2.1.70
   Uracil + ribose-5-phosphate => H2O + Pseudouridine 5'-phosphate  (cytosol)
   Genes: 267818_._6_._peg_._1209 and 267818_._6_._peg_._1443

12. UMP:diphosphate phospho-alpha-D-ribosyltransferase, EC 2.4.2.9
   Uracil + PRPP => PPi + H+ + UMP  (cytosol)
   Genes: (267818_._6_._peg_._1645 or 267818_._6_._peg_._2173) and 267818_._6_._peg_._1841

13. Uridine 5'-monophosphate phosphohydrolase, EC 3.1.3.5
   H2O + UMP => Phosphate + Uridine  (cytosol)
   Genes: 267818_._6_._peg_._2246

14. Uridine:phosphate alpha-D-ribosyltransferase, EC 2.4.2.2, 2.4.2.3
   Phosphate + Uridine <=> Uracil + Ribose 1-phosphate  (cytosol)
   Genes: 267818_._6_._peg_._258 or 267818_._6_._peg_._2147

15. Cytidine:orthophosphate alpha-D-ribosyltransferase, EC 2.4.2.2
   Phosphate + Cytidine <=> Cytosine + Ribose 1-phosphate  (cytosol)
   Genes: 267818_._6_._peg_._258

16. GTP:uridine 5'-phosphotransferase, EC 2.7.1.48
   GTP + Uridine <=> GDP + H+ + UMP  (cytosol)
   Genes: 267818_._6_._peg_._1659

17. ATP:UMP phosphotransferase, EC 2.7.4.14, 2.7.4.22, 2.7.4.4
   ATP + H+ + UMP <=> ADP + UDP  (cytosol)
   Genes: 267818_._6_._peg_._708 or 267818_._6_._peg_._2116

18. ATP:uridine 5'-phosphotransferase, EC 2.7.1.48
   ATP + Uridine <=> ADP + H+ + UMP  (cytosol)
   Genes: 267818_._6_._peg_._1659

19. ITP:uridine 5'-phosphotransferase, EC 2.7.1.48
   ITP + Uridine <=> H+ + IDP + UMP  (cytosol)
   Genes: 267818_._6_._peg_._1659

20. ITP:cytidine 5'-phosphotransferase, EC 2.7.1.48
   ITP + Cytidine <=> CMP + H+ + IDP  (cytosol)
   Genes: 267818_._6_._peg_._1440

21. 5,10-Methylenetetrahydrofolate:dUMP C-methyltransferase, EC 2.1.1.45
   5-10-Methylenetetrahydrofolate + dUMP => dTMP + Dihydrofolate  (cytosol)
   Genes: 267818_._6_._peg_._1505

22. Thymidylate 5'-phosphohydrolase, EC 3.1.3.35, 3.1.3.5
   H2O + dTMP => Phosphate + Thymidine  (cytosol)
   Genes: 267818_._6_._peg_._2246

23. ATP:thymidine 5'-phosphotransferase, EC 2.7.1.21
   ATP + Thymidine <=> ADP + H+ + dTMP  (cytosol)
   Genes: 267818_._6_._peg_._1837

24. ATP:dTMP phosphotransferase, EC 2.7.4.12, 2.7.4.13, 2.7.4.9
   ATP + H+ + dTMP <=> ADP + dTDP  (cytosol)
   Genes: 267818_._6_._peg_._642

25. 2'-Deoxyuridine 5'-triphosphate:oxydized-thioredoxin 2'-oxidoreductase, EC 1.17.4.2
   UTP + trdrd => H2O + dUTP + trdox  (cytosol)
   Genes: 267818_._6_._peg_._988

26. dUTP nucleotidohydrolase, EC 3.6.1.19, 3.6.1.23
   H2O + dUTP => PPi + 2 H+ + dUMP  (cytosol)
   Genes: 267818_._6_._peg_._677

27. 2'-Deoxyuridine 5'-diphosphate:oxidized-thioredoxin 2'-oxidoreductase, EC 1.17.4.1
   UDP + trdrd => H2O + dUDP + trdox  (cytosol)
   Genes: 267818_._6_._peg_._1629 and 267818_._6_._peg_._1630

28. 2'-Deoxycytidine 5'-monophosphate phosphohydrolase, EC 3.1.3.-, 3.1.3.5
   H2O + dCMP => Phosphate + Deoxycytidine  (cytosol)
   Genes: 267818_._6_._peg_._2246

29. Deoxycytidine aminohydrolase, EC 3.5.4.14, 3.5.4.5
   H2O + H+ + Deoxycytidine => NH3 + Deoxyuridine  (cytosol)
   Genes: 267818_._6_._peg_._2153 or 267818_._6_._peg_._2123

30. dCMP aminohydrolase, EC 3.5.4.12
   H2O + H+ + dCMP => NH3 + dUMP  (cytosol)
   Genes: 267818_._6_._peg_._540

31. Orotidine-5'-phosphate:diphosphate phospho-alpha-D-ribosyl-transferase, EC 2.4.2.10
   PRPP + Orotate => PPi + H+ + Orotidylic acid  (cytosol)
   Genes: 267818_._6_._peg_._2176 or 267818_._6_._peg_._851

32. orotidine-5'-phosphate carboxy-lyase (UMP-forming), EC 4.1.1.23
   H+ + Orotidylic acid => CO2 + UMP  (cytosol)
   Genes: 267818_._6_._peg_._2175

33. (S)-Dihydroorotate amidohydrolase, EC 3.5.2.3
   H2O + S-Dihydroorotate <=> H+ + N-Carbamoyl-L-aspartate  (cytosol)
   Genes: 267818_._6_._peg_._2171

34. 2',3'-Cyclic CMP 3'-nucleotidohydrolase, EC 3.1.4.16
   H2O + 2',3'-Cyclic CMP => H+ + 3'-CMP  (cytosol)
   Genes: 267818_._6_._peg_._1453

35. Cytidine-5'-monophosphate phosphohydrolase, EC 3.1.3.5, 3.1.3.91
   H2O + CMP => Phosphate + Cytidine  (cytosol)
   Genes: 267818_._6_._peg_._2246

36. GTP:cytidine 5'-phosphotransferase, EC 2.7.1.-, 2.7.1.48
   GTP + Cytidine <=> GDP + CMP + H+  (cytosol)
   Genes: 267818_._6_._peg_._1659

37. ATP:cytidine 5'-phosphotransferase, EC 2.7.1.-, 2.7.1.213, 2.7.1.48
   ATP + Cytidine <=> ADP + CMP + H+  (cytosol)
   Genes: 267818_._6_._peg_._1659

38. UTP:cytidine 5'-phosphotransferase, EC 2.7.1.48
   UTP + Cytidine <=> UDP + CMP + H+  (cytosol)
   Genes: 267818_._6_._peg_._1659

39. Cytidine aminohydrolase, EC 3.5.4.5
   H2O + H+ + Cytidine => NH3 + Uridine  (cytosol)
   Genes: 267818_._6_._peg_._2153 or 267818_._6_._peg_._2123

40. 2',3'-Cyclic UMP 3'-nucleotidohydrolase, EC 3.1.4.16
   H2O + 2',3'-Cyclic UMP => H+ + 3'-UMP  (cytosol)
   Genes: 267818_._6_._peg_._1453

41. UTP:L-glutamine amido-ligase (ADP-forming), EC 6.3.4.2
   H2O + ATP + L-Glutamine + UTP => ADP + Phosphate + L-Glutamate + CTP + 2 H+  (cytosol)
   Genes: 267818_._6_._peg_._1313

42. UTP:ammonia ligase(ADP-forming), EC 6.3.4.2
   ATP + NH3 + UTP <=> ADP + Phosphate + CTP + 2 H+  (cytosol)
   Genes: 267818_._6_._peg_._1313

43. hydrogen-carbonate:L-glutamine amido-ligase (ADP-forming, carbamate-phosphorylating), EC 6.3.5.5
   H2O + 2 ATP + L-Glutamine + H2CO3 => 2 ADP + Phosphate + L-Glutamate + 2 H+ + Carbamoylphosphate  (cytosol)
   Genes: (267818_._6_._peg_._1210 or 267818_._6_._peg_._2170) and (267818_._6_._peg_._1211 or 267818_._6_._peg_._2168 or 267818_._6_._peg_._2169)

44. Carbamoyl-phosphate:L-aspartate carbamoyltransferase, EC 2.1.3.2
   L-Aspartate + Carbamoylphosphate => Phosphate + H+ + N-Carbamoyl-L-aspartate  (cytosol)
   Genes: 267818_._6_._peg_._2172

Genes: 267818_._6_._peg_._1440, 267818_._6_._peg_._2246, 267818_._6_._peg_._988, 267818_._6_._peg_._2175, 267818_._6_._peg_._540, 267818_._6_._peg_._2176, 267818_._6_._peg_._851, 267818_._6_._peg_._2171, 267818_._6_._peg_._1659, 267818_._6_._peg_._1453, 267818_._6_._peg_._1837, 267818_._6_._peg_._1209, 267818_._6_._peg_._1443, 267818_._6_._peg_._1645, 267818_._6_._peg_._2173, 267818_._6_._peg_._1841, 267818_._6_._peg_._1313, 267818_._6_._peg_._2172, 267818_._6_._peg_._1210, 267818_._6_._peg_._2170, 267818_._6_._peg_._1211, 267818_._6_._peg_._2168, 267818_._6_._peg_._2169, 267818_._6_._peg_._2153, 267818_._6_._peg_._258, 267818_._6_._peg_._2147, 267818_._6_._peg_._2116, 267818_._6_._peg_._2123, 267818_._6_._peg_._1629, 267818_._6_._peg_._1630, 267818_._6_._peg_._708, 267818_._6_._peg_._256, 267818_._6_._peg_._677, 267818_._6_._peg_._642, 267818_._6_._peg_._126, 267818_._6_._peg_._127, 267818_._6_._peg_._1751, 267818_._6_._peg_._571, 267818_._6_._peg_._1505